Alanine and aspartate metabolism in Hafnia alvei BIDMC 31
Subsystem of AGORA 1.03 Hafnia alvei BIDMC 31, a genome-scale metabolic model of Hafnia alvei BIDMC 31. It holds 13 reactions and 25 genes.

1. Alanine glyoxylate aminotransferase (irreversible) (AGTi), EC 2.6.1.44
   L-alanine + glyoxylate → Glycine + pyruvate  (cytosol)
   Genes: g.209992.CDS.1201 and g.209992.CDS.1201

2. Alanine Racemase (ALAR), EC 5.1.1.1
   L-alanine ⇌ D-alanine  (cytosol)
   Genes: g.209992.CDS.4842 or g.209992.CDS.2384 or g.209992.CDS.3719

3. D-alanine--D-alanine ligase (EC 6.3.2.4) (ALAALA)
   2 D-alanine + ATP → ADP + D-Alanyl-D-alanine + H+ + phosphate  (cytosol)
   Genes: unknown gene

4. D-Amino acid dehydrogenase (DAAD), EC 1.4.99.1
   D-alanine + FAD + H2O → FADH2 + Ammonium + pyruvate  (cytosol)
   Genes: g.209992.CDS.2708 or g.209992.CDS.2717

5. N-Acetyl-L-Aspartate Amidohydrolase (NACASPAH), EC 3.5.1.14, 3.5.1.15
   N-acetyl-L-aspartate(2-) + H2O → acetate + L-aspartate(1-)  (cytosol)
   Genes: g.209992.CDS.1991

6. argininosuccinate synthase, reversible (ARGSSr)
   L-aspartate(1-) + ATP + L-citrulline ⇌ AMP + N(omega)-(L-Arginino)succinate + H+ + Diphosphate  (cytosol)
   Genes: g.209992.CDS.3735

7. Argininosuccinate Lyase (ARGSL), EC 4.3.2.1
   N(omega)-(L-Arginino)succinate ⇌ L-argininium(1+) + Fumarate  (cytosol)
   Genes: g.209992.CDS.4751

8. Asparagine Synthase (Glutamine-Hydrolysing) (ASNS1), EC 6.3.5.4
   L-aspartate(1-) + ATP + L-glutamine + H2O → AMP + L-asparagine + L-glutamate(1-) + H+ + Diphosphate  (cytosol)
   Genes: g.209992.CDS.909

9. L Aspartate ammonia ligase ADP forming (ASPNH4L)
   L-aspartate(1-) + ATP + Ammonium ⇌ ADP + L-asparagine + H+ + phosphate  (cytosol)
   Genes: g.209992.CDS.3949

10. L-Asparagine Amidohydrolase / Cyanoamino Acid Metabolism / Nitrogen Metabolism Ec:3.5.1.1 Ec:3.5.1.38 (r0127)
   L-asparagine + H2O → L-aspartate(1-) + Ammonium  (cytosol)
   Genes: g.209992.CDS.1496 or g.209992.CDS.1845

11. asparagine synthetase (ASNS2), EC 6.3.1.1, 6.3.5.4
   L-aspartate(1-) + ATP + Ammonium → AMP + L-asparagine + H+ + Diphosphate  (cytosol)
   Genes: g.209992.CDS.4609

12. L-aspartase (ASPT), EC 4.3.1.1
   L-aspartate(1-) → Fumarate + Ammonium  (cytosol)
   Genes: g.209992.CDS.4144

13. Aspartate Transaminase (ASPTA), EC 2.6.1.1
   2-Oxoglutarate + L-aspartate(1-) ⇌ L-glutamate(1-) + Oxaloacetate  (cytosol)
   Genes: g.209992.CDS.1155 or g.209992.CDS.2789 or g.209992.CDS.1423 or g.209992.CDS.4712 or g.209992.CDS.202 or g.209992.CDS.170 or g.209992.CDS.841 or g.209992.CDS.43 or g.209992.CDS.3098 or g.209992.CDS.374

Genes: g.209992.CDS.1201, g.209992.CDS.4842, g.209992.CDS.2384, g.209992.CDS.3719, g.209992.CDS.4751, g.209992.CDS.3735, g.209992.CDS.909, g.209992.CDS.4609, g.209992.CDS.3949, g.209992.CDS.4144, g.209992.CDS.1155, g.209992.CDS.2789, g.209992.CDS.1423, g.209992.CDS.4712, g.209992.CDS.202, g.209992.CDS.170, g.209992.CDS.841, g.209992.CDS.43, g.209992.CDS.3098, g.209992.CDS.374, g.209992.CDS.2708, g.209992.CDS.2717, g.209992.CDS.1991, g.209992.CDS.1496, g.209992.CDS.1845